A KEGG organism pathway
Organism: Sulfurimonas marina (Prokaryotes > Bacteria > Campylobacterota > Sulfurimonas)
Projected from a reference pathway through KEGG orthologs, so not all of it need apply to this organism.
Only part of this genome's gene assignments is listed here.

Reactions:
  Nitrogen => Ammonia. 16 ATP + Nitrogen + 8 Reduced ferredoxin + 8 H+ + 16 H2O <=> 16 Orthophosphate + 16 ADP + 8 Oxidized ferredoxin + 2 Ammonia + Hydrogen (R05185, EC 1.18.6.1). Catalysed by nitrogenase molybdenum-iron protein alpha chain: nifD (FJR03_02835); nitrogenase iron protein NifH: nifH (FJR03_02825); nitrogenase molybdenum-iron protein beta chain: nifK (FJR03_02840).
  Nitric oxide => Nitrous oxide. 2 Nitric oxide + 2 Ferrocytochrome c + 2 H+ <=> Nitrous oxide + 2 Ferricytochrome c + H2O (R00294, EC 1.7.2.5). Catalysed by nitric oxide reductase subunit B: FJR03_06865.

Name of this pathway: Nitrogen cycle - Sulfurimonas marina
KEGG pathway smax01310
Class: Pathway map

Modules complete in this genome:
  Nitrogen fixation, nitrogen => ammonia (M00175)
